Vitamin B2 metabolism in Escherichia coli EC1850
Subsystem of AGORA2 Escherichia coli EC1850, a genome-scale metabolic model of Escherichia coli EC1850, version 2.01. It holds 15 reactions and 20 genes.

1. 3,4-Dihydroxy-2-butanone-4-phosphate synthase (DB4PS), EC 4.1.99.12
   D-ribulose 5-phosphate(2-) -> 3,4-dihydroxy-2-butanone 4-phosphate + Formate + H+  (cytosol)
   Genes: 1005545.3.4001_6.peg

2. riboflavin synthase (RBFSa), EC 2.5.1.9
   4-(1-D-Ribitylamino)-5-aminouracil + 3,4-dihydroxy-2-butanone 4-phosphate -> 6,7-Dimethyl-8-(1-D-ribityl)lumazine + 2 H2O + phosphate  (cytosol)
   Genes: 1005545.3.618_8.peg

3. riboflavin synthase (RBFSb), EC 2.5.1.9
   2 6,7-Dimethyl-8-(1-D-ribityl)lumazine -> 4-(1-D-Ribitylamino)-5-aminouracil + Riboflavin  (cytosol)
   Genes: 1005545.3.2283_10.peg

4. Riboflavin Kinase (RBFK), EC 2.7.1.26
   ATP + Riboflavin -> ADP + FMN + H+  (cytosol)
   Genes: 1005545.3.166_19_17.peg

5. Acid Phosphatase (FMN) (ACP1_FMN_), EC 3.1.3.2
   FMN + H2O -> phosphate + Riboflavin  (cytosol)
   Genes: WP_000985542.1 or WP_000114290.1

6. FMN Adenylyltransferase (FMNAT), EC 2.7.7.2
   ATP + FMN + H+ -> FAD + Diphosphate  (cytosol)
   Genes: 1005545.3.166_19_17.peg

7. FMN reductase (FMNRx), EC 1.5.1.29
   FMN + H+ + NADH -> Reduced FMN + NAD+  (cytosol)
   Genes: BB97_RS19790 or WP_001028088.1

8. diaminohydroxyphosphoribosylaminopryrimidine deaminase (25drapp) (DHPPDA2), EC 3.5.4.26
   2,5-Diamino-6-(ribosylamino)-4-(3H)-pyrimidinone 5-phosphate + H2O + H+ -> 5-Amino-6-(5-phosphoribosylamino)uracil + Ammonium  (cytosol)
   Genes: 1005545.3.617_2_5.peg

9. 5-amino-6-(5-phosphoribosylamino)uracil reductase (APRAUR), EC 1.1.1.193
   5-Amino-6-(5-phosphoribosylamino)uracil + H+ + NADPH -> 5-Amino-6-(5-phosphoribitylamino)uracil + NADP+  (cytosol)
   Genes: 1005545.3.617_2_5.peg

10. pyrimidine phosphatase (PMDPHT), EC 3.1.3.-
   5-Amino-6-(5-phosphoribitylamino)uracil + H2O -> 4-(1-D-Ribitylamino)-5-aminouracil + phosphate  (cytosol)
   Genes: WP_001302045.1

11. Ferroxidase (FERO), EC 1.16.3.1
   4 Fe2+ + 4 H+ + O2 -> 4 Fe3+ + 2 H2O  (cytosol)
   Genes: BB97_RS20430

12. GTP cyclohydrolase II (GTPCII), EC 3.5.4.25
   GTP + 3 H2O -> 2,5-Diamino-6-hydroxy-4-(5-phosphoribosylamino)-pyrimidine + Formate + 2 H+ + Diphosphate  (cytosol)
   Genes: 1005545.3.1892.peg

13. diaminohydroxyphosphoribosylaminopyrimidine deaminase (DHPPDA), EC 3.5.4.26
   2,5-Diamino-6-hydroxy-4-(5-phosphoribosylamino)-pyrimidine + H2O + H+ -> 5-Amino-6-(5-phosphoribosylamino)uracil + Ammonium  (cytosol)
   Genes: (BB97_RS22565 and BB97_RS22565) or (BB97_RS07370 or WP_012779384.1)

14. GTP diphosphokinase (GTPDPK), EC 2.7.6.5
   ATP + GTP -> AMP + Guanosine 3-diphosphate 5-triphosphate + H+  (cytosol)
   Genes: BB97_RS07915 or BB97_RS03600 or WP_000226815.1

15. 5-Nucleotidase (dTMP) (NTD5_a), EC 3.1.3.35, 3.1.3.5, 3.1.3.89
   H2O + NMN -> phosphate + N-Ribosylnicotinamide  (cytosol)
   Genes: BB97_RS22225 or BB97_RS01300

Genes: WP_000985542.1, WP_000114290.1, 1005545.3.617_2_5.peg, 1005545.3.4001_6.peg, BB97_RS22565, BB97_RS07370, WP_012779384.1, BB97_RS20430, 1005545.3.166_19_17.peg, BB97_RS19790, WP_001028088.1, 1005545.3.1892.peg, BB97_RS07915, BB97_RS03600, WP_000226815.1, BB97_RS22225, BB97_RS01300, WP_001302045.1, 1005545.3.618_8.peg, 1005545.3.2283_10.peg